One subsystem of NP_bin_11_pep (JianfengLiu1/Biohydrogen_GEMs_iMeta), a genome-scale metabolic model of an organism or community that the file does not name: 15 reactions and 2 genes.
The model file names no subsystems; reactions are grouped by the subsystem or pathway that their identifiers have in BiGG, VMH, KEGG or MetaCyc, so a group may be only a fragment of its pathway.

reaction | equation | compartment | EC | gene rule | PMID
DATP:uridine 5'-phosphotransferase | DATP + Uridine -> DADP + H+ + UMP | cytosol | 2.7.1.48 | NP_bin_11_GM000627 | -
DCTP:uridine 5'-phosphotransferase | DCTP + Uridine -> DCDP + H+ + UMP | cytosol | 2.7.1.48 | NP_bin_11_GM000627 | -
DGTP:uridine 5'-phosphotransferase | DGTP + Uridine -> DGDP + H+ + UMP | cytosol | 2.7.1.48 | NP_bin_11_GM000627 | -
DTTP:uridine 5'-phosphotransferase | DTTP + Uridine -> DTDP + H+ + UMP | cytosol | 2.7.1.48 | NP_bin_11_GM000627 | -
DUTP:uridine 5'-phosphotransferase | DUTP + Uridine -> DUDP + H+ + UMP | cytosol | 2.7.1.48 | NP_bin_11_GM000627 | -
DUTP:cytidine 5'-phosphotransferase | Cytidine + DUTP <-> CMP + DUDP + H+ | cytosol | 2.7.1.48 | NP_bin_11_GM000627 | -
Pyrimidine-nucleoside phosphorylase (cytosine) | Cytosine + Alpha-D-Ribose 1-phosphate <-> Cytidine + Phosphate | cytosol | 2.4.2.2 | NP_bin_11_GM000242 | -
DATP:cytidine 5'-phosphotransferase | Cytidine + DATP -> CMP + DADP + H+ | cytosol | 2.7.1.48 | NP_bin_11_GM000627 | -
DCTP:cytidine 5'-phosphotransferase | Cytidine + DCTP -> CMP + DCDP + H+ | cytosol | 2.7.1.48 | NP_bin_11_GM000627 | -
DGTP:cytidine 5'-phosphotransferase | Cytidine + DGTP -> CMP + DGDP + H+ | cytosol | 2.7.1.48 | NP_bin_11_GM000627 | -
DTTP:cytidine 5'-phosphotransferase | Cytidine + DTTP -> CMP + DTDP + H+ | cytosol | 2.7.1.48 | NP_bin_11_GM000627 | -
ITP:cytidine 5'-phosphotransferase | Cytidine + ITP -> CMP + H+ + IDP | cytosol | 2.7.1.48 | NP_bin_11_GM000627 | -
UTP:cytidine 5'-phosphotransferase | Cytidine + UTP -> CMP + H+ + UDP | cytosol | 2.7.1.48 | NP_bin_11_GM000627 | -
Uridine kinase (ITP:Uridine) | ITP + Uridine -> H+ + IDP + UMP | cytosol | 2.7.1.48 | NP_bin_11_GM000627 | -
UTP:uridine 5'-phosphotransferase | Uridine + UTP -> H+ + UDP + UMP | cytosol | 2.7.1.48 | NP_bin_11_GM000627 | -

Subsystem: Pyrimidine metabolism